5-aminoimidazole ribonucleotide biosynthesis II in an organism or community that the file does not name
Subsystem of filtered-Reactions.tbl (DriesClose/Validation-PaRMMoSaHN), a genome-scale metabolic model of an organism or community that the file does not name. It holds 3 reactions and 3 genes.

1. 5-phosphoribosylamine:diphosphate phospho-alpha-D-ribosyltransferase (glutamate-amidating) (rxn00790_c0), EC 2.4.2.14
   H2O + L-Glutamine + PRPP → PPi + H+ + L-Glutamate + 5-Phosphoribosylamine  (cytosol)
   Genes: EGBHEG_18805

2. 5-Phospho-D-ribosylamine:glycine ligase (ADP-forming) (rxn02895_c0), EC 6.3.4.13, 6.3.1.3
   ATP + Glycine + 5-Phosphoribosylamine → Phosphate + H+ + ADP + GAR  (cytosol)
   Genes: EGBHEG_18825

3. 2-(Formamido)-N1-(5-phosphoribosyl)acetamidine cyclo-ligase (ADP-forming) (rxn02937_c0), EC 6.3.3.1
   ATP + 5'-Phosphoribosylformylglycinamidine → Phosphate + H+ + ADP + AIR  (cytosol)
   Genes: EGBHEG_18810

Genes: EGBHEG_18805, EGBHEG_18825, EGBHEG_18810